Carbon fixation in photosynthetic organisms in Microbacterium sp. Leaf347
Subsystem of Microbacterium_sp__Leaf347_SEED_model (roschlec/phdproject), a genome-scale metabolic model of Microbacterium sp. Leaf347. It holds 3 reactions and 5 genes.
The model file names no subsystems; reactions are grouped by the subsystem or pathway that their identifiers have in BiGG, VMH, KEGG or MetaCyc, so a group may be only a fragment of its pathway.

1. Sedoheptulose 1,7-bisphosphate D-glyceraldehyde-3-phosphate-lyase (rxn01334_c0), EC 4.1.2.-, 4.1.2.13
   Sedoheptulose 1,7-bisphosphate ⇌ Glycerone-phosphate + D-Erythrose4-phosphate  (cytosol_0)
   Genes: fig|1736347.4.peg.609 or fig|1736347.4.peg.1195

2. D Fructose 6 phosphate D glyceraldehyde 3 phosphate glycolaldehyde transferase (rxn00785_c0), EC 2.2.1.1
   D-fructose-6-phosphate + Glyceraldehyde3-phosphate ⇌ D-Xylulose5-phosphate + D-Erythrose4-phosphate  (cytosol_0)
   Genes: fig|1736347.4.peg.2665 or fig|1736347.4.peg.644

3. D fructose 6 phosphate D erythrose 4 phosphate lyase adding phosphate acetyl phosphate forming (rxn00548_c0), EC 4.1.2.22
   Phosphate + D-fructose-6-phosphate → H2O + Acetylphosphate + D-Erythrose4-phosphate  (cytosol_0)
   Genes: fig|1736347.4.peg.696

Genes: fig|1736347.4.peg.609, fig|1736347.4.peg.1195, fig|1736347.4.peg.696, fig|1736347.4.peg.2665, fig|1736347.4.peg.644